One subsystem of . (ModelSEED/MicrobiomeNotebooks), a genome-scale metabolic model of Mitsuokella multacida DSM 20544: 6 reactions and 9 genes.
The model file names no subsystems; reactions are grouped by the subsystem or pathway that their identifiers have in BiGG, VMH, KEGG or MetaCyc, so a group may be only a fragment of its pathway.

reaction | equation | compartment | EC | gene rule | PMID
(R,R)-tartrate hydro-lyase (oxaloacetate-forming) | Tartrate → H2O + Oxaloacetate | cytosol | 4.2.1.32 | (JACGKO_07055 or JACGKO_10165) and (JACGKO_07050 or JACGKO_10160) | -
hydroxypyruvate aldose-ketose-isomerase | Hydroxypyruvate ⇌ Tartronate semialdehyde | cytosol | 5.3.1.22 | JACGKO_11740 | -
Formate:NAD+ oxidoreductase | NAD + Formate → NADH + CO2 | cytosol | 1.17.1.9, 1.2.1.2 | JACGKO_01770 and JACGKO_01755 | -
2-Phosphoglycolate phosphohydrolase | H2O + 2-Phosphoglycolate → Phosphate + Glycolate | cytosol | 3.1.3.18 | JACGKO_00800 or JACGKO_04545 | -
Glycolate:oxygen 2-oxidoreductase | O2 + Glycolate → H2O2 + Glyoxalate | cytosol | 1.1.3.15 | - | -
glycolaldehyde:NAD+ oxidoreductase | H2O + NAD + Glycolaldehyde → NADH + 2 H+ + Glycolate | cytosol | 1.2.1.21 | - | -

Subsystem: Glyoxylate and dicarboxylate metabolism